PEP-dependent transporter in an organism or community that the file does not name
Subsystem of SRR9274619.asm1 (Gibbons-Lab/2021_microbiome_course_data), a genome-scale metabolic model of an organism or community that the file does not name. It holds 3 reactions and 2 genes.
The model file names no subsystems; reactions are grouped by the subsystem or pathway that their identifiers have in BiGG, VMH, KEGG or MetaCyc, so a group may be only a fragment of its pathway.

reaction | equation | compartment | EC | gene rule | PMID
FUCpts | L-fuculose [extracellular space] + Phosphoenolpyruvate [cytosol] → L-Fuculose 1-phosphate [cytosol] + Pyruvate [cytosol] | several | - | - | -
GLCADpts | Alpha D-glucose [extracellular space] + Phosphoenolpyruvate [cytosol] → Alpha-D-glucose 6 phosphate [cytosol] + Pyruvate [cytosol] | several | - | k141_19_21 | -
SBTpts: D-sorbitol transport via PEP:Pyr PTS | Phosphoenolpyruvate [cytosol] + D-Sorbitol [extracellular space] → Pyruvate [cytosol] + D-Sorbitol 6-phosphate [cytosol] | several | - | k141_15_16 | -

Genes: k141_19_21, k141_15_16